Burkholderia_cepacia_R1808_SEED_model (yw595/SEED): Glutamine, Glutamate, Aspartate and Asparagine Biosynthesis
Organism: Burkholderia cepacia
9 reactions and 13 genes.

1. L-Glutamine amidohydrolase (rxn00189), EC 3.5.1.38
   H2O + L-Glutamine -> NH3 + L-Glutamate  (cytosol)
   Genes: peg.1455

2. L-Glutamate:ammonia ligase (ADP-forming) (rxn00187), EC 6.3.1.2
   ATP + NH3 + L-Glutamate -> ADP + Phosphate + L-Glutamine + H+  (cytosol)
   Genes: peg.3365

3. L-aspartate:L-glutamine amido-ligase (AMP-forming) (rxn00416), EC 6.3.5.4
   H2O + ATP + L-Aspartate + L-Glutamine -> PPi + AMP + L-Glutamate + L-Asparagine  (cytosol)
   Genes: peg.5859

4. L-Glutamate racemase (rxn00193), EC 5.1.1.3
   L-Glutamate <-> D-Glutamate  (cytosol)
   Genes: peg.6162

5. L-Glutamate:NAD+ oxidoreductase (deaminating) (rxn00182), EC 1.4.1.2
   H2O + NAD + L-Glutamate <-> NADH + NH3 + 2-Oxoglutarate + H+  (cytosol)
   Genes: peg.2489

6. L-Aspartate:2-oxoglutarate aminotransferase (rxn00260), EC 2.6.1.1
   2-Oxoglutarate + L-Aspartate <-> L-Glutamate + Oxaloacetate  (cytosol)
   Genes: (peg.2080) or (peg.3023) or (peg.4752) or (peg.5238) or (peg.7196)

7. L-Glutamate:NADP+ oxidoreductase (transaminating) (rxn00085), EC 1.4.1.13
   NADP + 2 L-Glutamate <-> NADPH + 2-Oxoglutarate + L-Glutamine + H+  (cytosol)
   Genes: peg.5220

8. L-Asparagine amidohydrolase (rxn00342), EC 3.5.1.38
   H2O + L-Asparagine -> NH3 + L-Aspartate  (cytosol)
   Genes: peg.1326

9. L-Aspartate ammonia-lyase (rxn00347), EC 4.3.1.1
   L-Aspartate <-> NH3 + Fumarate  (cytosol)
   Genes: peg.5645

Genes: peg.1455, peg.3365, peg.6162, peg.2489, peg.5645, peg.2080, peg.3023, peg.4752, peg.5238, peg.7196, peg.5859, peg.1326, peg.5220